One subsystem of AGORA2 Escherichia coli DEC5B, a genome-scale metabolic model of Escherichia coli DEC5B, version 2.01: 15 reactions and 22 genes.

1. 4-amino-5-hydroxymethyl-2-methylpyrimidine synthetase
   5-amino-1-(5-phospho-D-ribosyl)imidazole + H2O => 4-Amino-5-hydroxymethyl-2-methylpyrimidine + glycolaldehyde + 0.5 O2 + phosphate  (cytosol)
   Genes: ECDEC5B_RS00105
   MetaNetX MNXR80464

2. hydroxymethylpyrimidine kinase (ATP), EC 2.7.1.49
   4-Amino-5-hydroxymethyl-2-methylpyrimidine + ATP => 4-Amino-2-methyl-5-phosphomethylpyrimidine + ADP + H+  (cytosol)
   Genes: ECDEC5B_RS12325
   MetaNetX MNXR2985

3. phosphomethylpyrimidine kinase, EC 2.7.4.7
   4-Amino-2-methyl-5-phosphomethylpyrimidine + ATP => 2-Methyl-4-amino-5-hydroxymethylpyrimidine diphosphate + ADP  (cytosol)
   Genes: 868156.3.2772_18.peg
   MetaNetX MNXR69768

4. thiamine-phosphate diphosphorylase, EC 2.5.1.3
   2-Methyl-4-amino-5-hydroxymethylpyrimidine diphosphate + 4-Methyl-5-(2-phosphoethyl)-thiazole + H+ => Diphosphate + Thiamin monophosphate  (cytosol)
   Genes: ECDEC5B_RS00110
   MetaNetX MNXR55960

5. Thiamin Phosphatase, EC 3.1.3.1, 3.1.3.100, 3.1.3.2
   H2O + Thiamin monophosphate => phosphate + Thiamin  (cytosol)
   Genes: WP_001359304.1
   KEGG R02135; MetaNetX MNXR104823

6. thiamine kinase, EC 2.7.1.89
   ATP + Thiamin => ADP + H+ + Thiamin monophosphate  (cytosol)
   Genes: WP_001116570.1 or ECDEC5B_RS17920

7. thiamine-phosphate kinase, EC 2.7.4.16
   ATP + Thiamin monophosphate => ADP + Thiamine diphosphate  (cytosol)
   Genes: ECDEC5B_RS21800 or WP_000742111.1

8. Thiamine-phosphate diphosphorylase
   2-Methyl-4-amino-5-hydroxymethylpyrimidine diphosphate + 4-Methyl-5-[2-(phosphonooxy)ethyl]-1,3-thiazole-2-carboxylate + 2 H+ <=> CO2 + Diphosphate + Thiamin monophosphate  (cytosol)
   Genes: 868156.3.5469_5.peg

9. thiaminase, EC 3.5.99.2
   H2O + Thiamin => 4-Amino-5-hydroxymethyl-2-methylpyrimidine + 4-Methyl-5-(2-hydroxyethyl)-thiazole + H+  (cytosol)
   Genes: WP_001237072.1 or ECDEC5B_RS20380
   MetaNetX MNXR5106

10. hydroxyethylthiazole kinase, EC 2.7.1.50
   4-Methyl-5-(2-hydroxyethyl)-thiazole + ATP => 4-Methyl-5-(2-phosphoethyl)-thiazole + ADP + H+  (cytosol)
   Genes: ECDEC5B_RS12320 or WP_001195578.1
   MetaNetX MNXR2946

11. 4-amino-2-methyl-5-phosphomethylpyrimidine synthetase
   5-amino-1-(5-phospho-D-ribosyl)imidazole + H2O + NAD+ => 4-Amino-2-methyl-5-phosphomethylpyrimidine + 2 Formate + 3 H+ + NADH  (cytosol)
   MetaNetX MNXR68362

12. 4-amino-2-methyl-5-phosphomethylpyrimidine synthetase
   5-amino-1-(5-phospho-D-ribosyl)imidazole + S-Adenosyl-L-methionine => 4-Amino-2-methyl-5-phosphomethylpyrimidine + carbon monoxide + 5-Deoxyadenosine + Formate + 2 H+ + L-methionine  (cytosol)
   Genes: 868156.3.5470_16.peg

13. tRNA uracil 4-sulfurtransferase
   Adenylyl-[ThiS protein] + S-sulfanylcysteine-[IscS protein] + NADPH <=> AMP + HS-[IscS protein] + NADP+ + Thiocarboxy-[ThiS protein]  (cytosol)
   Genes: 868156.3.643_21.peg

14. Thiazole synthase
   1-deoxy-D-xylulose 5-phosphate + Iminoglycine + Thiocarboxy-[ThiS protein] <=> 2-[(2R,5Z)-2-Carboxy-4-methylthiazol-5(2H)-ylidene]ethyl phosphate + 2 H2O + H+ + [ThiS protein]  (cytosol)
   Genes: 868156.3.5466.peg

15. thiazole phosphate synthesis
   ATP + L-cysteine + 1-deoxy-D-xylulose 5-phosphate + L-tyrosine => 4-Hydroxy-benzyl alcohol + 4-Methyl-5-(2-phosphoethyl)-thiazole + L-alanine + AMP + CO2 + H2O + H+ + Diphosphate  (cytosol)
   Genes: ECDEC5B_RS00115 and unknown gene and WP_000144581.1 and unknown gene and ECDEC5B_RS00125 and (WP_001166238.1 or ECDEC5B_RS00120)
   MetaNetX MNXR69971

Genes: ECDEC5B_RS00105, 868156.3.5470_16.peg, 868156.3.5466.peg, ECDEC5B_RS12320, WP_001195578.1, ECDEC5B_RS12325, 868156.3.2772_18.peg, 868156.3.643_21.peg, WP_001359304.1, ECDEC5B_RS00115, WP_000144581.1, ECDEC5B_RS00125, WP_001166238.1, ECDEC5B_RS00120, WP_001116570.1, ECDEC5B_RS17920, WP_001237072.1, ECDEC5B_RS20380, ECDEC5B_RS21800, WP_000742111.1, ECDEC5B_RS00110, 868156.3.5469_5.peg

Subsystem: Thiamine metabolism